AGORA2 Escherichia coli DEC5C: Vitamin B6 metabolism
Organism: Escherichia coli DEC5C
15 reactions and 23 genes.

1. Erythrose 4-phosphate dehydrogenase (E4PD), EC 1.2.1.72
   D-Erythrose 4-phosphate + H2O + NAD+ ⇌ 4-Phospho-D-erythronate + 2 H+ + NADH  (cytosol)
   Genes: (BC01_RS09975 or BC01_RS11430) or (WP_000218480.1 or BC01_RS18315)

2. Erythronate 4-phosphate (4per) dehydrogenase (PERD), EC 1.1.1.290
   4-Phospho-D-erythronate + NAD+ ⇌ H+ + NADH + 2-Oxo-3-hydroxy-4-phosphobutanoate  (cytosol)
   Genes: 868157.3.2948_3.peg

3. O-Phospho-4-hydroxy-L-threonine:2-oxoglutarate aminotransferase (OHPBAT), EC 2.6.1.52
   L-glutamate + 2-Oxo-3-hydroxy-4-phosphobutanoate ⇌ 2-Oxoglutarate + O-Phospho-4-hydroxy-L-threonine  (cytosol)
   Genes: 868157.3.1331.peg

4. 4-Hydroxy-L-threonine synthase (4HTHRS), EC 4.2.3.1
   H2O + O-Phospho-4-hydroxy-L-threonine → 4-Hydroxy-L-threonine + phosphate  (cytosol)
   Genes: WP_000781063.1 or BC01_RS27070

5. NAD-dependent threonine 4-phosphate dehydrogenase (PHTHRDH), EC 1.1.1.262
   NAD+ + O-Phospho-4-hydroxy-L-threonine ⇌ 2-Amino-3-oxo-4-phosphonooxybutyrate + H+ + NADH  (cytosol)
   Genes: 868157.3.139_6.peg

6. 4-hydroxythreonine-4-phosphate dehydrogenase (AMOPBHL), EC 1.1.1.262
   2-Amino-3-oxo-4-phosphonooxybutyrate + H+ → 3-Amino-2-oxopropyl phosphate + CO2  (cytosol)
   Genes: BC01_RS00730 or WP_000241259.1

7. pyridoxine 5-phosphate synthase (PDX5PSYN), EC 2.6.99.2
   3-Amino-2-oxopropyl phosphate + 1-deoxy-D-xylulose 5-phosphate → 2 H2O + H+ + Pyridoxine 5-phosphate + phosphate  (cytosol)
   Genes: 868157.3.3187.peg

8. Pyridoxine 5-Phosphate Oxidase (PDX5PO), EC 1.4.3.5
   O2 + Pyridoxine 5-phosphate → Hydrogen peroxide + Pyridoxal 5-phosphate  (cytosol)
   Genes: 868157.3.2114.peg

9. Pyridoxal 5-Phosphate Phosphatase (PYDXPP), EC 3.1.3.74
   H2O + Pyridoxal 5-phosphate → phosphate + Pyridoxal  (cytosol)
   Genes: 868157.3.1089_16.peg

10. Pyridoxal Kinase (PYDXK), EC 2.7.1.35
   ATP + Pyridoxal → ADP + H+ + Pyridoxal 5-phosphate  (cytosol)
   Genes: 868157.3.2112_11.peg or 868157.3.3042_11.peg

11. pyridoxine 5-phosphate oxidase (anaerboic (PDX5PO2), EC 1.4.3.5
   NAD+ + Pyridoxine 5-phosphate → H+ + NADH + Pyridoxal 5-phosphate  (cytosol)

12. 4-(phosphonooxy)threonine:NAD oxidoreductase (POTOR)
   NAD+ + O-Phospho-4-hydroxy-L-threonine ⇌ 3-Amino-2-oxopropyl phosphate + CO2 + NADH  (cytosol)
   Genes: WP_000241259.1 or BC01_RS00730

13. Pyridoxamine Kinase (PYDAMK), EC 2.7.1.35
   ATP + Pyridoxamine → ADP + H+ + Pyridoxamine 5-phosphate  (cytosol)
   Genes: (WP_001359791.1 or BC01_RS10675 or BC01_RS15310) or (WP_000241670.1 or BC01_RS27065)

14. Pyridoxamine 5-Phosphate Oxidase (PYAM5POr), EC 1.4.3.5
   H2O + O2 + Pyridoxamine 5-phosphate → Hydrogen peroxide + Ammonium + Pyridoxal 5-phosphate  (cytosol)
   Genes: BC01_RS10685 or WP_000611604.1

15. Pyridoxine Kinase (PYDXNK), EC 2.7.1.35
   ATP + Pyridoxine → ADP + H+ + Pyridoxine 5-phosphate  (cytosol)
   Genes: (WP_001359791.1 or BC01_RS10675 or BC01_RS15310) or (WP_000241670.1 or BC01_RS27065)

Genes: WP_000781063.1, BC01_RS27070, BC01_RS00730, WP_000241259.1, BC01_RS09975, BC01_RS11430, WP_000218480.1, BC01_RS18315, 868157.3.1331.peg, 868157.3.2114.peg, 868157.3.3187.peg, 868157.3.2948_3.peg, 868157.3.139_6.peg, BC01_RS10685, WP_000611604.1, WP_001359791.1, BC01_RS10675, BC01_RS15310, WP_000241670.1, BC01_RS27065, 868157.3.2112_11.peg, 868157.3.3042_11.peg, 868157.3.1089_16.peg